Streptomycin biosynthesis in Brachyspira murdochii (strain ATCC 51284 / DSM 12563 / 56-150)
Subsystem of Path2Models BMID000000140436, a genome-scale metabolic model of Brachyspira murdochii (strain ATCC 51284 / DSM 12563 / 56-150). It holds 8 reactions and 13 genes.
The model assigns no subsystems; reactions are grouped by the KEGG pathway of their KEGG reaction, so a group may be only a fragment of its pathway. Arrows are two-way because the pipeline did not curate directions.

1. ATP:D-glucose 6-phosphotransferase (MNXR2720_i), EC 2.7.1.1, 2.7.1.2
   H(+) + beta-D-glucose 6-phosphate(2-) + ADP ⇌ ATP + D-glucopyranose  (intracellular)
   Genes: Bmur_2714
   KEGG R00299

2. dTDP-6-deoxy-L-talose:NADP+ 4-oxidoreductase (MNXR19172_i), EC 1.1.1.133, 1.1.1.134
   H(+) + dTDP-4-dehydro-6-deoxy-L-mannose(2-) + NADPH ⇌ NADP(+) + dTDP-6-deoxy-beta-L-mannose  (intracellular)
   Genes: Bmur_0137
   KEGG R02776, R02777

3. dTDP-4-dehydro-6-deoxy-D-glucose 3,5-epimerase (MNXR20325_i), EC 5.1.3.13
   dTDP-4-dehydro-6-deoxy-L-mannose(2-) ⇌ dTDP-4-dehydro-6-deoxy-alpha-D-glucose  (intracellular)
   Genes: Bmur_1146 or MetaCyc_GHIV_1164_MONOMER
   KEGG R06514

4. dTDPglucose 4,6-hydro-lyase (MNXR5009_i), EC 4.2.1.46
   H2O + dTDP-4-dehydro-6-deoxy-alpha-D-glucose ⇌ dTDP-alpha-D-glucose  (intracellular)
   Genes: Bmur_0125 or Bmur_0274 or Bmur_1223 or MetaCyc_GHIV_280_MONOMER
   KEGG R06513

5. dTTP:alpha-D-glucose-1-phosphate thymidylyltransferase (MNXR31449_i), EC 2.7.7.24, 2.7.7.33
   H(+) + diphosphate(3-) + dTDP-alpha-D-glucose ⇌ H(+) + dTTP(3-) + alpha-D-glucose 1-phosphate(2-)  (intracellular)
   Genes: Bmur_2033 or MetaCyc_GHIV_2067_MONOMER
   KEGG R02328

6. alpha-D-Glucose 1-phosphate 1,6-phosphomutase (MNXR53829_i), EC 5.4.2.2, 5.4.2.5
   beta-D-glucose 6-phosphate(2-) ⇌ alpha-D-glucose 1-phosphate(2-)  (intracellular)
   Genes: Bmur_2071
   KEGG R08639

7. 1D-myo-inositol-3-phosphate lyase (isomerizing) (MNXR60386_i), EC 5.5.1.4
   beta-D-glucose 6-phosphate(2-) ⇌ 1D-myo-inositol 3-phosphate(2-)  (intracellular)
   KEGG R07324

8. 1D-myo-Inositol 3-phosphate phosphohydrolase (MNXR3546_i), EC 3.1.3.25
   H2O + 1D-myo-inositol 3-phosphate(2-) ⇌ myo-inositol + phosphate  (intracellular)
   Genes: Bmur_2598 or MetaCyc_GHIV_2636_MONOMER
   KEGG R01187

Genes: Bmur_2714, Bmur_2598, MetaCyc_GHIV_2636_MONOMER, Bmur_0137, Bmur_1146, MetaCyc_GHIV_1164_MONOMER, Bmur_0125, Bmur_0274, Bmur_1223, MetaCyc_GHIV_280_MONOMER, Bmur_2033, MetaCyc_GHIV_2067_MONOMER, Bmur_2071